Stanieria-Cyanosphaera (paromita98/RECONSTRUCTION-OF-GENOME-SCALE-METABOLIC-MODEL): glutathione degradation (DUG pathway-yeast)
Organism: Stanieria cyanosphaera
13 reactions and 2 genes.

reaction | equation | compartment | EC | gene rule | PMID
rxn00350_c0: glutathione gamma-glutamylaminopeptidase | H2O + GSH -> L-Glutamate + Cys-Gly | cytosol | 3.4.19.13 | - | -
rxn08775_c0: L-alanyl-gamma-L-glutamate peptidase | H2O + L-alanine-L-glutamate <-> L-Glutamate + L-Alanine | cytosol | 3.4.13.18 | NC_019748_1_583993_582563 | -
rxn00650_c0: L-cysteinylglycine dipeptidase | H2O + Cys-Gly -> Glycine + L-Cysteine | cytosol | 3.4.11.1, 3.4.1.1 | NC_019748_1_584041_582575 | -
rxn00865_c0: Nalpha-(beta-alanyl)-L-histidine hydrolase | H2O + Carnosine <-> beta-Alanine + L-Histidine | cytosol | 3.4.13.18 | NC_019748_1_583993_582563 | -
rxn01464_c0: alpha-Aminobutyryl histidine hydrolase | H2O + Homocarnosine <-> L-Histidine + GABA | cytosol | 3.4.13.18 | NC_019748_1_583993_582563 | -
rxn12633_c0: aminopeptidase | H2O + ala-L-asp-L -> L-Alanine + L-Aspartate | cytosol | 3.4.13.18 | NC_019748_1_583993_582563 | -
rxn12635_c0: aminopeptidase | H2O + Gly-Met -> L-Methionine + Glycine | cytosol | 3.4.13.18 | NC_019748_1_583993_582563 | -
rxn12637_c0: aminopeptidase | H2O + gly-asp-L -> L-Aspartate + Glycine | cytosol | 3.4.13.18 | NC_019748_1_583993_582563 | -
rxn12639_c0: aminopeptidase | H2O + Ala-Gln -> L-Glutamine + L-Alanine | cytosol | 3.4.13.18 | NC_019748_1_583993_582563 | -
rxn12641_c0: aminopeptidase | H2O + L-alanylglycine -> L-Alanine + Glycine | cytosol | 3.4.13.18 | NC_019748_1_583993_582563 | -
rxn12642_c0: aminopeptidase | H2O + Ala-His -> L-Alanine + L-Histidine | cytosol | 3.4.13.18 | NC_019748_1_583993_582563 | -
rxn12643_c0: aminopeptidase | H2O + Ala-Leu -> L-Alanine + L-Leucine | cytosol | 3.4.13.18 | NC_019748_1_583993_582563 | -
rxn12646_c0: aminopeptidase | H2O + Gly-Gln -> L-Glutamine + Glycine | cytosol | 3.4.13.18 | NC_019748_1_583993_582563 | -